One subsystem of SRR9222129.asm1 (Gibbons-Lab/2021_microbiome_course_data), a genome-scale metabolic model of an organism or community that the file does not name: 16 reactions and 14 genes.
The model file names no subsystems; reactions are grouped by the subsystem or pathway that their identifiers have in BiGG, VMH, KEGG or MetaCyc, so a group may be only a fragment of its pathway.

reaction | equation | compartment | EC | gene rule | PMID
Alcohol dehydrogenase (butanol) NADP depnedent | Butanol + NADP+ → Butanal + H+ + NADPH | cytosol | 1.1.1.-, 1.1.1.1, 1.1.1.188, 1.1.1.2, 1.1.1.21 | k141_44_77 | -
Butanol synthase | Butanal + H+ + NADH ⇌ 1-Butanol + NAD+ | cytosol | 1.1.1.- | k141_44_77 or k141_74_159 or k141_80_102 or k141_80_81 | -
Butanol synthase (NADPH) | Butanal + H+ + NADPH → 1-Butanol + NADP+ | cytosol | 1.1.1.-, 1.1.1.1, 1.1.1.188, 1.1.1.2, 1.1.1.21 | k141_44_77 | -
3-HYDROXYBUTYRATE-DEHYDROGENASE-RXN | (R)-3-Hydroxybutanoate + NAD+ ⇌ Acetoacetate + H+ + NADH | cytosol | 1.1.1.30 | k141_74_159 | -
BNOCA | Butanoyl-CoA + H+ + NADPH → Butanal + CoA + NADP+ | cytosol | - | k141_44_77 | -
Butyryl-coA reductase (NADH) | Butanoyl-CoA + H+ + NADH → Butanal + CoA + NAD+ | cytosol | 1.2.1.10, 1.2.1.57, 1.2.1.87 | k141_44_77 | -
R R  butanediol dehydrogenase | R R 2 3 Butanediol + NAD+ ⇌ R Acetoin + H+ + NADH | cytosol | 1.1.1.4 | k141_80_102 | -
Acetoin dehydrogenase | R Acetoin + NAD+ → Diacetyl + H+ + NADH | cytosol | 1.1.1.303 | k141_80_102 | -
ACTD_1 | Diacetyl + NADH + H+ → R Acetoin + NAD+ | cytosol | - | k141_29_15 | -
Acetoin dehydrogenase | R Acetoin + NADP+ → Diacetyl + H+ + NADPH | cytosol | - | k141_80_102 | -
SAOR | Diacetyl + NADH + H+ → S-acetoin + NAD+ | cytosol | - | k141_29_15 | -
AAAN | Acetaldehyde + Acetyl-CoA + H+ + NADH ⇌ S-acetoin + CoA + NAD+ | cytosol | - | k141_78_77 and k141_78_78 and k141_78_79 and k141_78_80 | -
Butyrate kinase | ATP + Butyrate (n-C4:0) ⇌ ADP + Butanoyl phosphate | cytosol | 2.7.2.7 | - | -
Phosphate butyryltransferase | Butanoyl-CoA + Phosphate ⇌ Butanoyl phosphate + CoA | cytosol | 2.3.1.19 | k141_3_297 | -
HCO3 equilibration reaction | CO2 + H2O ⇌ H+ + Bicarbonate | cytosol | 4.2.1.1 | k141_3_95 or k141_40_5 or k141_44_20 (can also be spontaneous) | -
HMGL_2 | Hydroxymethylglutaryl CoA → Acetoacetate + Acetyl-CoA | cytosol | - | k141_29_9 | -

Subsystem: Butanoate metabolism